Carbapenem biosynthesis - Corynebacterium pseudotuberculosis 1/06-A
KEGG pathway cod00332
Organism: Corynebacterium pseudotuberculosis 1/06-A (Prokaryotes > Bacteria > Actinomycetota > Corynebacterium)
Projected from a reference pathway through KEGG orthologs, so not all of it need apply to this organism.
Class: Metabolism > Biosynthesis of other secondary metabolites

Reactions
- L-Glutamate => L-Glutamyl 5-phosphate. ATP + L-Glutamate <=> ADP + L-Glutamyl 5-phosphate (R00239, EC 2.7.2.11). Catalysed by glutamate 5-kinase: proB (Cp106_1543).
- L-Glutamyl 5-phosphate => L-Glutamate 5-semialdehyde. L-Glutamate 5-semialdehyde + Orthophosphate + NADP+ <=> L-Glutamyl 5-phosphate + NADPH + H+ (R03313, EC 1.2.1.41). Catalysed by glutamate-5-semialdehyde dehydrogenase: proA (Cp106_1540).
